AGORA2 Enterococcus faecium 9830091 5: Glutathione metabolism
Organism: Enterococcus faecium 9830091 5
5 reactions and 6 genes.

- L-cysteinylglycine + H2O → L-cysteine + Glycine in the cytosol. Alanyl Aminopeptidase (Cys-Gly) (EC 3.4.11.1, 3.4.11.2, 3.4.11.23, 3.4.13.-, 3.4.13.18), encoded by SGG_RS11005 or SGG_RS10770 or SGG_RS12840.
- ATP + L-cysteine + L-glutamate → ADP + gamma-L-Glutamyl-L-cysteine + H+ + phosphate in the cytosol. Gamma-Glutamylcysteine Synthetase (EC 6.3.2.2), encoded by SGG_RS03905.
- ATP + gamma-L-Glutamyl-L-cysteine + Glycine → ADP + Reduced glutathione + H+ + phosphate in the cytosol. Glutathione Synthetase (EC 6.3.2.3), encoded by SGG_RS03905.
- 2 Reduced glutathione + Hydrogen peroxide → Oxidized glutathione + 2 H2O in the cytosol. Glutathione Peroxidase (EC 1.11.1.9), encoded by SGG_RS15320.
- 2 Reduced glutathione + NADP+ ⇌ Oxidized glutathione + H+ + NADPH in the cytosol. glutathione disulfide reductase (EC 1.8.1.7), encoded by SGG_RS05505.